Lactobacillus amylophilus DSM 20533 = JCM 1125 (Tjmoutinho/Lactobacillus): Pantothenate and CoA biosynthesis
Organism: Amylolactobacillus amylophilus DSM 20533 = JCM 1125
10 reactions and 5 genes.
The model file names no subsystems; reactions are grouped by the subsystem or pathway that their identifiers have in BiGG, VMH, KEGG or MetaCyc, so a group may be only a fragment of its pathway.

- ATP + PAN <-> ADP + H+ + 4-phosphopantothenate in the cytosol. ATP:pantothenate 4'-phosphotransferase (EC 2.7.1.33), encoded by 1423721_._7_._peg_._1112 or 1423721_._7_._peg_._1112.
- CTP + L-Cysteine + 4-phosphopantothenate -> PPi + CMP + 2 H+ + (R)-4'-Phosphopantothenoyl-L-cysteine in the cytosol. (R)-4'-Phosphopantothenate:L-cysteine ligase (EC 6.3.2.5), encoded by 1423721_._7_._peg_._554.
- ATP + N-Pantothenoylcysteine <-> ADP + H+ + (R)-4'-Phosphopantothenoyl-L-cysteine in the cytosol. ATP:pantothenate 4'-phosphotransferase (EC 2.7.1.33), encoded by 1423721_._7_._peg_._1112.
- H+ + (R)-4'-Phosphopantothenoyl-L-cysteine -> CO2 + Phosphopantetheine in the cytosol. N-[(R)-4'-Phosphopantothenoyl]-L-cysteine carboxy-lyase (EC 4.1.1.36), encoded by 1423721_._7_._peg_._554 and 1423721_._7_._peg_._554.
- ATP + Phosphopantetheine <-> PPi + Dephospho-CoA in the cytosol. ATP:pantetheine-4'-phosphate adenylyltransferase (EC 2.7.7.3), encoded by 1423721_._7_._peg_._1539.
- ATP + Dephospho-CoA -> ADP + CoA + H+ in the cytosol. ATP:dephospho-CoA 3'-phosphotransferase (EC 2.7.1.24), encoded by 1423721_._7_._peg_._221.
- ATP + Pantetheine <-> ADP + H+ + Phosphopantetheine in the cytosol. ATP:pantothenate 4'-phosphotransferase (EC 2.7.1.33, 2.7.1.34), encoded by 1423721_._7_._peg_._1112.
- 2 H+ + Phosphopantetheine + apo-ACP -> H2O + ACP in the cytosol. [Acyl-carrier-protein] 4'-pantetheine-phosphohydrolase (EC 3.1.4.14), no gene assigned.
- ATP + L-Cysteine + 4-phosphopantothenate -> PPi + AMP + 2 H+ + (R)-4'-Phosphopantothenoyl-L-cysteine in the cytosol. (R)-4'-Phosphopantothenate:L-cysteine ligase (EC 6.3.2.5, 6.3.2.51), encoded by 1423721_._7_._peg_._554.
- NADP + Pantoate <-> NADPH + H+ + 2-Dehydropantoate in the cytosol. (R)-Pantoate:NADP+ 2-oxidoreductase (EC 1.1.1.169), encoded by 1423721_._7_._peg_._418 or 1423721_._7_._peg_._418.